One subsystem of AGORA2 Salmonella enterica subsp enterica serovar Agona str 29 O 08, a genome-scale metabolic model of Salmonella enterica subsp enterica serovar Agona str 29 O 08, version 2.01: 15 reactions and 22 genes.

1. Erythrose 4-phosphate dehydrogenase, EC 1.2.1.72
   D-Erythrose 4-phosphate + H2O + NAD+ <=> 4-Phospho-D-erythronate + 2 H+ + NADH  (cytosol)
   Genes: (SA29_RS09030 or SA29_RS11405) or (SA29_RS07415 or WP_000218338.1)

2. Erythronate 4-phosphate (4per) dehydrogenase, EC 1.1.1.290
   4-Phospho-D-erythronate + NAD+ <=> H+ + NADH + 2-Oxo-3-hydroxy-4-phosphobutanoate  (cytosol)
   Genes: 1265640.3.4312_3.peg

3. O-Phospho-4-hydroxy-L-threonine:2-oxoglutarate aminotransferase, EC 2.6.1.52
   L-glutamate + 2-Oxo-3-hydroxy-4-phosphobutanoate <=> 2-Oxoglutarate + O-Phospho-4-hydroxy-L-threonine  (cytosol)
   Genes: 1265640.3.1751.peg

4. 4-Hydroxy-L-threonine synthase, EC 4.2.3.1
   H2O + O-Phospho-4-hydroxy-L-threonine => 4-Hydroxy-L-threonine + phosphate  (cytosol)
   Genes: SA29_RS13155 or WP_000781110.1

5. NAD-dependent threonine 4-phosphate dehydrogenase, EC 1.1.1.262
   NAD+ + O-Phospho-4-hydroxy-L-threonine <=> 2-Amino-3-oxo-4-phosphonooxybutyrate + H+ + NADH  (cytosol)
   Genes: 1265640.3.100_6.peg

6. 4-hydroxythreonine-4-phosphate dehydrogenase, EC 1.1.1.262
   2-Amino-3-oxo-4-phosphonooxybutyrate + H+ => 3-Amino-2-oxopropyl phosphate + CO2  (cytosol)
   Genes: SA29_RS25745 or SA29_RS07655 or WP_000448751.1

7. pyridoxine 5-phosphate synthase, EC 2.6.99.2
   3-Amino-2-oxopropyl phosphate + 1-deoxy-D-xylulose 5-phosphate => 2 H2O + H+ + Pyridoxine 5-phosphate + phosphate  (cytosol)
   Genes: 1265640.3.4567.peg

8. Pyridoxine 5-Phosphate Oxidase, EC 1.4.3.5
   O2 + Pyridoxine 5-phosphate => Hydrogen peroxide + Pyridoxal 5-phosphate  (cytosol)
   Genes: 1265640.3.577.peg

9. Pyridoxal 5-Phosphate Phosphatase, EC 3.1.3.74
   H2O + Pyridoxal 5-phosphate => phosphate + Pyridoxal  (cytosol)
   Genes: 1265640.3.2410_16.peg

10. Pyridoxal Kinase, EC 2.7.1.35
   ATP + Pyridoxal => ADP + H+ + Pyridoxal 5-phosphate  (cytosol)
   Genes: 1265640.3.3876_11.peg or 1265640.3.579_11.peg

11. pyridoxine 5-phosphate oxidase (anaerboic, EC 1.4.3.5
   NAD+ + Pyridoxine 5-phosphate => H+ + NADH + Pyridoxal 5-phosphate  (cytosol)

12. 4-(phosphonooxy)threonine:NAD oxidoreductase
   NAD+ + O-Phospho-4-hydroxy-L-threonine <=> 3-Amino-2-oxopropyl phosphate + CO2 + NADH  (cytosol)
   Genes: WP_000448751.1 or SA29_RS07655 or SA29_RS25745

13. Pyridoxamine Kinase, EC 2.7.1.35
   ATP + Pyridoxamine => ADP + H+ + Pyridoxamine 5-phosphate  (cytosol)
   Genes: (SA29_RS09775 or SA29_RS24520) or (SA29_RS13150 or WP_000241685.1)

14. Pyridoxamine 5-Phosphate Oxidase, EC 1.4.3.5
   H2O + O2 + Pyridoxamine 5-phosphate => Hydrogen peroxide + Ammonium + Pyridoxal 5-phosphate  (cytosol)
   Genes: SA29_RS09765

15. Pyridoxine Kinase, EC 2.7.1.35
   ATP + Pyridoxine => ADP + H+ + Pyridoxine 5-phosphate  (cytosol)
   Genes: (SA29_RS09775 or SA29_RS24520) or (WP_000241685.1 or SA29_RS13150)

Subsystem: Vitamin B6 metabolism